# beta-Lactam resistance - Citrobacter sp. Y3
KEGG pathway ciy01501
Organism: Citrobacter sp. Y3 (Prokaryotes > Bacteria > Enterobacteria > Citrobacter)
Genes are placed on KEGG's reference pathway by orthology. The organism may not use every step.
Only part of this genome's gene assignments is listed here.
Class: Human Diseases > Drug resistance: antimicrobial

## Interactions and regulation (reference wiring, genes placed by orthology)
  ompF activates beta-Lactam antibiotics.
  beta-Lactam antibiotics inhibits mrcA, mrdA, ftsI and tolC.
  beta-Lactam antibiotics indirectly activates ampG and oppB group (oppB, oppC, oppD, oppF).
  oppB group indirectly activates nagZ.
  ampG indirectly activates nagZ.

## Genes
  nagZ (HAP28_10400): beta-N-acetylhexosaminidase [K01207; EC 3.2.1.52]
  ftsI (HAP28_05400): cell division protein FtsI (penicillin-binding protein 3) [K03587; EC 3.4.16.4]
  ftsI (HAP28_14995): cell division protein FtsI (penicillin-binding protein 3) [K03587; EC 3.4.16.4]
  mrcA (HAP28_01960): penicillin-binding protein 1A [K05366; EC 2.4.99.28, 3.4.16.4]
  mrdA (HAP28_07765): penicillin-binding protein 2 [K05515; EC 3.4.16.4]
  ampG (HAP28_06810): MFS transporter, PAT family, beta-lactamase induction signal transducer AmpG [K08218]
  ompF (HAP28_09310): outer membrane pore protein F [K09476]
  oppF (HAP28_13120): oligopeptide transport system ATP-binding protein [K10823]
  tolC (HAP28_03880): outer membrane protein [K12340]
  oppB (HAP28_13135): oligopeptide transport system permease protein [K15581]
  oppC (HAP28_13130): oligopeptide transport system permease protein [K15582]
  oppD (HAP28_13125): oligopeptide transport system ATP-binding protein [K15583]
